One subsystem of MODEL1603150001 (MetabolicXploration/MetXNetHub.jl), a genome-scale metabolic model of an organism or community that the file does not name: 35 reactions and 17 genes.

1. Biosynthesis of steroids Enzyme catalyzed
   H+ + 4alpha-methylzymosterol + S-adenosyl-L-homocysteine ⇌ zymosterol + S-adenosyl-L-methionine  (endoplasmic reticulum)

2. O2 transport (diffusion)
   dioxygen [cytoplasm] ⇌ dioxygen [mitochondrion]

3. Valine reversible mitochondrial transport
   L-valine [cytoplasm] ⇌ L-valine [mitochondrion]

4. CoA transporter
   coenzyme A(4-) [cytoplasm] ⇌ coenzyme A(4-) [mitochondrion]
   Genes: g10986
   Note: TV May not a "real" transporter, use in heart mitochondria model only

5. L-proline transport, mitochondrial
   L-proline [cytoplasm] ⇌ L-proline [mitochondrion]

6. Facilitated diffusion
   L-proline [cytoplasm] + L-glutamate(1-) [mitochondrion] ⇌ L-glutamate(1-) [cytoplasm] + L-proline [mitochondrion]

7. aspartate-glutamate mitochondrial shuttle
   H+ [mitochondrial intermembrane space] + L-glutamate(1-) [cytoplasm] + L-aspartate(1-) [mitochondrion] → L-glutamate(1-) [mitochondrion] + L-aspartate(1-) [cytoplasm] + H+ [mitochondrion]
   Genes: g10982 or g10983

8. CO2 transport (diffusion), mitochondrial
   CO2 [cytoplasm] ⇌ CO2 [mitochondrion]

9. Hydroxymethylglutaryl-CoA reversible mitochondrial transport
   (3S)-3-hydroxy-3-methylglutaryl-CoA [cytoplasm] ⇌ (3S)-3-hydroxy-3-methylglutaryl-CoA [mitochondrion]

10. H2O transport, mitochondrial
   H2O [cytoplasm] ⇌ H2O [mitochondrion]
   Genes: g642

11. diffusion of S-Adenosyl-L-methionine
   S-adenosyl-L-methionine [cytoplasm] ⇌ S-adenosyl-L-methionine [mitochondrion]

12. 5,6,7,8-Tetrahydrofolate transport, diffusion, mitochondrial
   (6S)-5,6,7,8-tetrahydrofolate(2-) [cytoplasm] ⇌ (6S)-5,6,7,8-tetrahydrofolate(2-) [mitochondrion]

13. glycine passive transport to mitochondria
   glycine [cytoplasm] ⇌ glycine [mitochondrion]
   Note: TDV Biochim Biophys Acta. 1980 Jun 6;598(3):588-94

14. L-lactate transport, mitochondrial
   H+ [cytoplasm] + (S)-lactate [cytoplasm] ⇌ (S)-lactate [mitochondrion] + H+ [mitochondrion]
   Genes: g10922

15. pyruvate mitochondrial transport via proton symport
   H+ [cytoplasm] + pyruvate [cytoplasm] → pyruvate [mitochondrion] + H+ [mitochondrion]
   Genes: g10922
   Note: IF changed name from "tm" to "t2m" - NCD

16. diffusion of S-Adenosyl-L-homocysteine
   S-adenosyl-L-homocysteine [mitochondrion] ⇌ S-adenosyl-L-homocysteine [cytoplasm]

17. Lysine mitochondrial transport via ornithine carrier
   L-lysinium(1+) [cytoplasm] + H+ [mitochondrion] ⇌ H+ [cytoplasm] + L-lysinium(1+) [mitochondrion]
   Genes: g10985 or g22921

18. leucine mitochondrial transport
   L-leucine [cytoplasm] ⇌ L-leucine [mitochondrion]

19. Free diffusion
   ammonium [cytoplasm] ⇌ ammonium [mitochondrion]

20. Free diffusion
   hydrogencarbonate [cytoplasm] ⇌ hydrogencarbonate [mitochondrion]

21. phosphatidylethanolamine scramblase
   phosphatidylethanolamine [cytoplasm] ⇌ phosphatidylethanolamine [mitochondrion]

22. Isoleucine mitochondrial transport
   L-isoleucine [cytoplasm] ⇌ L-isoleucine [mitochondrion]

23. Mitochondrial Carrier (MC) TCDB:2.A.29.8.3
   O-butanoylcarnitine [cytoplasm] + (R)-carnitine [mitochondrion] → O-butanoylcarnitine [mitochondrion] + (R)-carnitine [cytoplasm]
   Genes: g1421

24. 10-Formyltetrahydrofolate mitochondrial transport via diffusion
   10-formyltetrahydrofolate(2-) [cytoplasm] ⇌ 10-formyltetrahydrofolate(2-) [mitochondrion]

25. phosphate transporter, mitochondrial
   H+ [cytoplasm] + phosphate [cytoplasm] → phosphate [mitochondrion] + H+ [mitochondrion]
   Genes: g10989

26. L-glutamine transport via electroneutral transporter
   L-glutamine [cytoplasm] → L-glutamine [mitochondrion]
   Note: TV (6/7/2005) Study in rat liver (Soboll, 1991)

27. fumarate transport, mitochondrial
   phosphate [mitochondrion] + fumarate(2-) [cytoplasm] ⇌ fumarate(2-) [mitochondrion] + phosphate [cytoplasm]
   Genes: g10980

28. phosphatidylserine flippase
   ATP(4-) [cytoplasm] + phosphatidyl-L-serine(1-) [cytoplasm] + H2O [cytoplasm] → ADP(3-) [cytoplasm] + phosphatidyl-L-serine(1-) [mitochondrion] + H+ [cytoplasm] + phosphate [cytoplasm]
   Genes: g13531 or g13542
   Evidence: PMID 10856717
   Note: See PMID: 10856717 - flippase activity no detailed data on which compartment ATP hydrolysis occurs, so for the time being assumed to be cytosolic NJ

29. ADP/ATP transporter, mitochondrial, EC 2.7.4.6
   ADP(3-) [cytoplasm] + ATP(4-) [mitochondrion] → ATP(4-) [cytoplasm] + ADP(3-) [mitochondrion]
   Genes: (g10990 or g10991) or g10992

30. phosphatidylcholine flippase
   ATP(4-) [cytoplasm] + phosphatidylcholine [mitochondrion] + H2O [cytoplasm] → ADP(3-) [cytoplasm] + H+ [cytoplasm] + phosphatidylcholine [cytoplasm] + phosphate [cytoplasm]
   Genes: g13542
   Evidence: PMID 10856717
   Note: See PMID: 10856717 - FLOPPASE activity no detailed data on which compartment ATP hydrolysis occurs, so for the time being assumed to be cytosolic NJ

31. alpha-ketoglutarate/malate transporter
   2-oxoglutarate(2-) [mitochondrion] + (S)-malate(2-) [cytoplasm] ⇌ (S)-malate(2-) [mitochondrion] + 2-oxoglutarate(2-) [cytoplasm]
   Genes: g10980 or g10981

32. Mitochondrial Carrier (MC) TCDB:2.A.29.2.7
   phosphate [mitochondrion] + 2-oxoglutarate(2-) [cytoplasm] → phosphate [cytoplasm] + 2-oxoglutarate(2-) [mitochondrion]
   Genes: g10980

33. citrate transport, mitochondrial
   (S)-malate(2-) [mitochondrion] + citrate(3-) [cytoplasm] ⇌ citrate(3-) [mitochondrion] + (S)-malate(2-) [cytoplasm]
   Genes: g10979
   Note: antiport with malate IF

34. citrulline mitochondrial transport via proton antiport
   L-citrulline [mitochondrion] ⇌ L-citrulline [cytoplasm]
   Genes: g22921 or g10985

35. Mitochondrial Carrier (MC) TCDB:2.A.29.19.1
   ornithine [mitochondrion] + L-citrulline [cytoplasm] ⇌ ornithine [cytoplasm] + L-citrulline [mitochondrion]
   Genes: g22921

Genes: g13531, g13542, g10986, g642, g10990, g10991, g10992, g10922, g10982, g10983, g10980, g10981, g22921, g10985, g1421, g10979, g10989

Subsystem: Transport, mitochondrial